Carnitine shuttle (cytosolic) in Homo sapiens (part 2 of 2)
Subsystem of ecModel_batch (SysBioChalmers/EnzymeConstrained_humanModels), a genome-scale metabolic model of Homo sapiens. It holds 440 reactions and 3 genes.

236. (reversible) (No3)
   0.0057438 prot_Q92523 [extracellular] + pmet_HMR_2746_REV [cytosol] => CoA [cytosol] + gamma-linolenoylcarnitine [cytosol]
   Genes: CPT1B

237. (No2)
   0.0057438 prot_Q8TCG5 [extracellular] + pmet_HMR_2742 [cytosol] => L-carnitine [cytosol] + linoleoyl-CoA [cytosol]
   Genes: CPT1C

238. (No3)
   0.0057438 prot_Q92523 [extracellular] + pmet_HMR_2742 [cytosol] => L-carnitine [cytosol] + linoleoyl-CoA [cytosol]
   Genes: CPT1B

239. (reversible) (No2)
   0.0057438 prot_Q8TCG5 [extracellular] + pmet_HMR_2742_REV [cytosol] => CoA [cytosol] + linoleic-carnitine [cytosol]
   Genes: CPT1C

240. (reversible) (No3)
   0.0057438 prot_Q92523 [extracellular] + pmet_HMR_2742_REV [cytosol] => CoA [cytosol] + linoleic-carnitine [cytosol]
   Genes: CPT1B

241. (No2)
   0.0057438 prot_Q8TCG5 [extracellular] + pmet_HMR_2711 [cytosol] => L-carnitine [cytosol] + linolenoyl-CoA [cytosol]
   Genes: CPT1C

242. (No3)
   0.0057438 prot_Q92523 [extracellular] + pmet_HMR_2711 [cytosol] => L-carnitine [cytosol] + linolenoyl-CoA [cytosol]
   Genes: CPT1B

243. (reversible) (No2)
   0.0057438 prot_Q8TCG5 [extracellular] + pmet_HMR_2711_REV [cytosol] => CoA [cytosol] + octadecatrienoylcarnitine [cytosol]
   Genes: CPT1C

244. (reversible) (No3)
   0.0057438 prot_Q92523 [extracellular] + pmet_HMR_2711_REV [cytosol] => CoA [cytosol] + octadecatrienoylcarnitine [cytosol]
   Genes: CPT1B

245. (No2)
   0.0057438 prot_Q8TCG5 [extracellular] + pmet_HMR_2702 [cytosol] => docosanoyl-CoA [cytosol] + L-carnitine [cytosol]
   Genes: CPT1C

246. (No3)
   0.0057438 prot_Q92523 [extracellular] + pmet_HMR_2702 [cytosol] => docosanoyl-CoA [cytosol] + L-carnitine [cytosol]
   Genes: CPT1B

247. (reversible) (No2)
   0.0057438 prot_Q8TCG5 [extracellular] + pmet_HMR_2702_REV [cytosol] => CoA [cytosol] + docosanoylcarnitine [cytosol]
   Genes: CPT1C

248. (reversible) (No3)
   0.0057438 prot_Q92523 [extracellular] + pmet_HMR_2702_REV [cytosol] => CoA [cytosol] + docosanoylcarnitine [cytosol]
   Genes: CPT1B

249. (No2)
   0.0057438 prot_Q8TCG5 [extracellular] + pmet_HMR_2699 [cytosol] => heneicosanoyl-CoA [cytosol] + L-carnitine [cytosol]
   Genes: CPT1C

250. (No3)
   0.0057438 prot_Q92523 [extracellular] + pmet_HMR_2699 [cytosol] => heneicosanoyl-CoA [cytosol] + L-carnitine [cytosol]
   Genes: CPT1B

251. (reversible) (No2)
   0.0057438 prot_Q8TCG5 [extracellular] + pmet_HMR_2699_REV [cytosol] => CoA [cytosol] + heneicosanoylcarnitine [cytosol]
   Genes: CPT1C

252. (reversible) (No3)
   0.0057438 prot_Q92523 [extracellular] + pmet_HMR_2699_REV [cytosol] => CoA [cytosol] + heneicosanoylcarnitine [cytosol]
   Genes: CPT1B

253. (No2)
   0.0057438 prot_Q8TCG5 [extracellular] + pmet_HMR_2678 [cytosol] => eicosanoyl-CoA [cytosol] + L-carnitine [cytosol]
   Genes: CPT1C

254. (No3)
   0.0057438 prot_Q92523 [extracellular] + pmet_HMR_2678 [cytosol] => eicosanoyl-CoA [cytosol] + L-carnitine [cytosol]
   Genes: CPT1B

255. (reversible) (No2)
   0.0057438 prot_Q8TCG5 [extracellular] + pmet_HMR_2678_REV [cytosol] => CoA [cytosol] + eicosanoylcarnitine [cytosol]
   Genes: CPT1C

256. (reversible) (No3)
   0.0057438 prot_Q92523 [extracellular] + pmet_HMR_2678_REV [cytosol] => CoA [cytosol] + eicosanoylcarnitine [cytosol]
   Genes: CPT1B

257. (No2)
   0.0057438 prot_Q8TCG5 [extracellular] + pmet_HMR_2675 [cytosol] => L-carnitine [cytosol] + nonadecanoyl-CoA [cytosol]
   Genes: CPT1C

258. (No3)
   0.0057438 prot_Q92523 [extracellular] + pmet_HMR_2675 [cytosol] => L-carnitine [cytosol] + nonadecanoyl-CoA [cytosol]
   Genes: CPT1B

259. (reversible) (No2)
   0.0057438 prot_Q8TCG5 [extracellular] + pmet_HMR_2675_REV [cytosol] => CoA [cytosol] + nonadecanoylcarnitine [cytosol]
   Genes: CPT1C

260. (reversible) (No3)
   0.0057438 prot_Q92523 [extracellular] + pmet_HMR_2675_REV [cytosol] => CoA [cytosol] + nonadecanoylcarnitine [cytosol]
   Genes: CPT1B

261. (No2)
   0.0057438 prot_Q8TCG5 [extracellular] + pmet_HMR_2663 [cytosol] => L-carnitine [cytosol] + oleoyl-CoA [cytosol]
   Genes: CPT1C

262. (No3)
   0.0057438 prot_Q92523 [extracellular] + pmet_HMR_2663 [cytosol] => L-carnitine [cytosol] + oleoyl-CoA [cytosol]
   Genes: CPT1B

263. (reversible) (No2)
   0.0057438 prot_Q8TCG5 [extracellular] + pmet_HMR_2663_REV [cytosol] => CoA [cytosol] + L-oleoylcarnitine [cytosol]
   Genes: CPT1C

264. (reversible) (No3)
   0.0057438 prot_Q92523 [extracellular] + pmet_HMR_2663_REV [cytosol] => CoA [cytosol] + L-oleoylcarnitine [cytosol]
   Genes: CPT1B

265. (No2)
   0.0057438 prot_Q8TCG5 [extracellular] + pmet_HMR_2660 [cytosol] => cis-vaccenoyl-CoA [cytosol] + L-carnitine [cytosol]
   Genes: CPT1C

266. (No3)
   0.0057438 prot_Q92523 [extracellular] + pmet_HMR_2660 [cytosol] => cis-vaccenoyl-CoA [cytosol] + L-carnitine [cytosol]
   Genes: CPT1B

267. (reversible) (No2)
   0.0057438 prot_Q8TCG5 [extracellular] + pmet_HMR_2660_REV [cytosol] => CoA [cytosol] + octadecenoylcarnitine(7) [cytosol]
   Genes: CPT1C

268. (reversible) (No3)
   0.0057438 prot_Q92523 [extracellular] + pmet_HMR_2660_REV [cytosol] => CoA [cytosol] + octadecenoylcarnitine(7) [cytosol]
   Genes: CPT1B

269. (No2)
   0.0057438 prot_Q8TCG5 [extracellular] + pmet_HMR_2654 [cytosol] => L-carnitine [cytosol] + stearoyl-CoA [cytosol]
   Genes: CPT1C

270. (No3)
   0.0057438 prot_Q92523 [extracellular] + pmet_HMR_2654 [cytosol] => L-carnitine [cytosol] + stearoyl-CoA [cytosol]
   Genes: CPT1B

271. (reversible) (No2)
   0.0057438 prot_Q8TCG5 [extracellular] + pmet_HMR_2654_REV [cytosol] => CoA [cytosol] + stearoylcarnitine [cytosol]
   Genes: CPT1C

272. (reversible) (No3)
   0.0057438 prot_Q92523 [extracellular] + pmet_HMR_2654_REV [cytosol] => CoA [cytosol] + stearoylcarnitine [cytosol]
   Genes: CPT1B

273. (No2)
   0.0057438 prot_Q8TCG5 [extracellular] + pmet_HMR_2642 [cytosol] => heptadecanoyl-CoA [cytosol] + L-carnitine [cytosol]
   Genes: CPT1C

274. (No3)
   0.0057438 prot_Q92523 [extracellular] + pmet_HMR_2642 [cytosol] => heptadecanoyl-CoA [cytosol] + L-carnitine [cytosol]
   Genes: CPT1B

275. (reversible) (No2)
   0.0057438 prot_Q8TCG5 [extracellular] + pmet_HMR_2642_REV [cytosol] => CoA [cytosol] + heptadecanoylcarnitine [cytosol]
   Genes: CPT1C

276. (reversible) (No3)
   0.0057438 prot_Q92523 [extracellular] + pmet_HMR_2642_REV [cytosol] => CoA [cytosol] + heptadecanoylcarnitine [cytosol]
   Genes: CPT1B

277. (No2)
   0.0057438 prot_Q8TCG5 [extracellular] + pmet_HMR_2636 [cytosol] => L-carnitine [cytosol] + palmitoleoyl-CoA [cytosol]
   Genes: CPT1C

278. (No3)
   0.0057438 prot_Q92523 [extracellular] + pmet_HMR_2636 [cytosol] => L-carnitine [cytosol] + palmitoleoyl-CoA [cytosol]
   Genes: CPT1B

279. (reversible) (No2)
   0.0057438 prot_Q8TCG5 [extracellular] + pmet_HMR_2636_REV [cytosol] => CoA [cytosol] + palmitoleoyl-carnitine [cytosol]
   Genes: CPT1C

280. (reversible) (No3)
   0.0057438 prot_Q92523 [extracellular] + pmet_HMR_2636_REV [cytosol] => CoA [cytosol] + palmitoleoyl-carnitine [cytosol]
   Genes: CPT1B

281. (No2)
   0.0057438 prot_Q8TCG5 [extracellular] + pmet_HMR_2626 [cytosol] => L-carnitine [cytosol] + palmitoyl-CoA [cytosol]
   Genes: CPT1C

282. (No3)
   0.0057438 prot_Q92523 [extracellular] + pmet_HMR_2626 [cytosol] => L-carnitine [cytosol] + palmitoyl-CoA [cytosol]
   Genes: CPT1B

283. (reversible) (No2)
   0.0057438 prot_Q8TCG5 [extracellular] + pmet_HMR_2626_REV [cytosol] => CoA [cytosol] + L-palmitoylcarnitine [cytosol]
   Genes: CPT1C

284. (reversible) (No3)
   0.0057438 prot_Q92523 [extracellular] + pmet_HMR_2626_REV [cytosol] => CoA [cytosol] + L-palmitoylcarnitine [cytosol]
   Genes: CPT1B

285. (No2)
   0.0057438 prot_Q8TCG5 [extracellular] + pmet_HMR_2623 [cytosol] => L-carnitine [cytosol] + pentadecanoyl-CoA [cytosol]
   Genes: CPT1C

286. (No3)
   0.0057438 prot_Q92523 [extracellular] + pmet_HMR_2623 [cytosol] => L-carnitine [cytosol] + pentadecanoyl-CoA [cytosol]
   Genes: CPT1B

287. (reversible) (No2)
   0.0057438 prot_Q8TCG5 [extracellular] + pmet_HMR_2623_REV [cytosol] => CoA [cytosol] + pentadecanoylcarnitine [cytosol]
   Genes: CPT1C

288. (reversible) (No3)
   0.0057438 prot_Q92523 [extracellular] + pmet_HMR_2623_REV [cytosol] => CoA [cytosol] + pentadecanoylcarnitine [cytosol]
   Genes: CPT1B

289. (No2)
   0.0057438 prot_Q8TCG5 [extracellular] + pmet_HMR_2608 [cytosol] => L-carnitine [cytosol] + myristoyl-CoA [cytosol]
   Genes: CPT1C

290. (No3)
   0.0057438 prot_Q92523 [extracellular] + pmet_HMR_2608 [cytosol] => L-carnitine [cytosol] + myristoyl-CoA [cytosol]
   Genes: CPT1B

291. (reversible) (No2)
   0.0057438 prot_Q8TCG5 [extracellular] + pmet_HMR_2608_REV [cytosol] => CoA [cytosol] + tetradecanoylcarnitine [cytosol]
   Genes: CPT1C

292. (reversible) (No3)
   0.0057438 prot_Q92523 [extracellular] + pmet_HMR_2608_REV [cytosol] => CoA [cytosol] + tetradecanoylcarnitine [cytosol]
   Genes: CPT1B

293. (No2)
   0.0057438 prot_Q8TCG5 [extracellular] + pmet_HMR_2605 [cytosol] => L-carnitine [cytosol] + tridecanoyl-CoA [cytosol]
   Genes: CPT1C

294. (No3)
   0.0057438 prot_Q92523 [extracellular] + pmet_HMR_2605 [cytosol] => L-carnitine [cytosol] + tridecanoyl-CoA [cytosol]
   Genes: CPT1B

295. (reversible) (No2)
   0.0057438 prot_Q8TCG5 [extracellular] + pmet_HMR_2605_REV [cytosol] => CoA [cytosol] + tridecanoylcarnitine [cytosol]
   Genes: CPT1C

296. (reversible) (No3)
   0.0057438 prot_Q92523 [extracellular] + pmet_HMR_2605_REV [cytosol] => CoA [cytosol] + tridecanoylcarnitine [cytosol]
   Genes: CPT1B

297. (No2)
   0.0057438 prot_Q8TCG5 [extracellular] + pmet_HMR_2602 [cytosol] => lauroyl-CoA [cytosol] + L-carnitine [cytosol]
   Genes: CPT1C

298. (No3)
   0.0057438 prot_Q92523 [extracellular] + pmet_HMR_2602 [cytosol] => lauroyl-CoA [cytosol] + L-carnitine [cytosol]
   Genes: CPT1B

299. (reversible) (No2)
   0.0057438 prot_Q8TCG5 [extracellular] + pmet_HMR_2602_REV [cytosol] => CoA [cytosol] + dodecanoylcarnitine [cytosol]
   Genes: CPT1C

300. (reversible) (No3)
   0.0057438 prot_Q92523 [extracellular] + pmet_HMR_2602_REV [cytosol] => CoA [cytosol] + dodecanoylcarnitine [cytosol]
   Genes: CPT1B

301. (No2)
   0.0057438 prot_Q8TCG5 [extracellular] + pmet_HMR_2599 [cytosol] => L-carnitine [cytosol] + malonyl-CoA [cytosol]
   Genes: CPT1C

302. (No3)
   0.0057438 prot_Q92523 [extracellular] + pmet_HMR_2599 [cytosol] => L-carnitine [cytosol] + malonyl-CoA [cytosol]
   Genes: CPT1B

303. (reversible) (No2)
   0.0057438 prot_Q8TCG5 [extracellular] + pmet_HMR_2599_REV [cytosol] => CoA [cytosol] + malonyl-carnitin [cytosol]
   Genes: CPT1C

304. (reversible) (No3)
   0.0057438 prot_Q92523 [extracellular] + pmet_HMR_2599_REV [cytosol] => CoA [cytosol] + malonyl-carnitin [cytosol]
   Genes: CPT1B

305. (No2)
   0.0057438 prot_Q8TCG5 [extracellular] + pmet_HMR_2594 [cytosol] => L-carnitine [cytosol] + propanoyl-CoA [cytosol]
   Genes: CPT1C

306. (No3)
   0.0057438 prot_Q92523 [extracellular] + pmet_HMR_2594 [cytosol] => L-carnitine [cytosol] + propanoyl-CoA [cytosol]
   Genes: CPT1B

307. (reversible) (No2)
   0.0057438 prot_Q8TCG5 [extracellular] + pmet_HMR_2594_REV [cytosol] => CoA [cytosol] + O-propanoylcarnitine [cytosol]
   Genes: CPT1C

308. (reversible) (No3)
   0.0057438 prot_Q92523 [extracellular] + pmet_HMR_2594_REV [cytosol] => CoA [cytosol] + O-propanoylcarnitine [cytosol]
   Genes: CPT1B

309. (No2)
   0.0057438 prot_Q8TCG5 [extracellular] + pmet_HMR_2591 [cytosol] => acetyl-CoA [cytosol] + L-carnitine [cytosol]
   Genes: CPT1C

310. (No3)
   0.0057438 prot_Q92523 [extracellular] + pmet_HMR_2591 [cytosol] => acetyl-CoA [cytosol] + L-carnitine [cytosol]
   Genes: CPT1B

311. (reversible) (No2)
   0.0057438 prot_Q8TCG5 [extracellular] + pmet_HMR_2591_REV [cytosol] => CoA [cytosol] + O-acetylcarnitine [cytosol]
   Genes: CPT1C

312. (reversible) (No3)
   0.0057438 prot_Q92523 [extracellular] + pmet_HMR_2591_REV [cytosol] => CoA [cytosol] + O-acetylcarnitine [cytosol]
   Genes: CPT1B

313. (reversible) (No2)
   0.0057438 prot_Q8TCG5 [extracellular] + pmet_HMR_2877_REV [cytosol] => 12,15,18,21-tetracosatetraenoyl-CoA [cytosol] + L-carnitine [cytosol]
   Genes: CPT1C

314. (reversible) (No3)
   0.0057438 prot_Q92523 [extracellular] + pmet_HMR_2877_REV [cytosol] => 12,15,18,21-tetracosatetraenoyl-CoA [cytosol] + L-carnitine [cytosol]
   Genes: CPT1B

315. (No2)
   0.0057438 prot_Q8TCG5 [extracellular] + pmet_HMR_2877 [cytosol] => 12,15,18,21-tetracosatetraenoylcarnitine [cytosol] + CoA [cytosol]
   Genes: CPT1C

316. (No3)
   0.0057438 prot_Q92523 [extracellular] + pmet_HMR_2877 [cytosol] => 12,15,18,21-tetracosatetraenoylcarnitine [cytosol] + CoA [cytosol]
   Genes: CPT1B

317. (reversible) (No2)
   0.0057438 prot_Q8TCG5 [extracellular] + pmet_HMR_2774_REV [cytosol] => 10,13,16-docosatrienoyl-CoA [cytosol] + L-carnitine [cytosol]
   Genes: CPT1C

318. (reversible) (No3)
   0.0057438 prot_Q92523 [extracellular] + pmet_HMR_2774_REV [cytosol] => 10,13,16-docosatrienoyl-CoA [cytosol] + L-carnitine [cytosol]
   Genes: CPT1B

319. (No2)
   0.0057438 prot_Q8TCG5 [extracellular] + pmet_HMR_2774 [cytosol] => 10,13,16-docosatrienoylcarnitine [cytosol] + CoA [cytosol]
   Genes: CPT1C

320. (No3)
   0.0057438 prot_Q92523 [extracellular] + pmet_HMR_2774 [cytosol] => 10,13,16-docosatrienoylcarnitine [cytosol] + CoA [cytosol]
   Genes: CPT1B

321. (reversible) (No2)
   0.0057438 prot_Q8TCG5 [extracellular] + pmet_HMR_2771_REV [cytosol] => (13Z,16Z)-docosadienoyl-CoA [cytosol] + L-carnitine [cytosol]
   Genes: CPT1C

322. (reversible) (No3)
   0.0057438 prot_Q92523 [extracellular] + pmet_HMR_2771_REV [cytosol] => (13Z,16Z)-docosadienoyl-CoA [cytosol] + L-carnitine [cytosol]
   Genes: CPT1B

323. (No2)
   0.0057438 prot_Q8TCG5 [extracellular] + pmet_HMR_2771 [cytosol] => (13Z,16Z)-docosadienoylcarnitine [cytosol] + CoA [cytosol] + H+ [cytosol]
   Genes: CPT1C

324. (No3)
   0.0057438 prot_Q92523 [extracellular] + pmet_HMR_2771 [cytosol] => (13Z,16Z)-docosadienoylcarnitine [cytosol] + CoA [cytosol] + H+ [cytosol]
   Genes: CPT1B

325. (reversible) (No2)
   0.0057438 prot_Q8TCG5 [extracellular] + pmet_HMR_2768_REV [cytosol] => (11Z,14Z)-eicosadienoyl-CoA [cytosol] + L-carnitine [cytosol]
   Genes: CPT1C

326. (reversible) (No3)
   0.0057438 prot_Q92523 [extracellular] + pmet_HMR_2768_REV [cytosol] => (11Z,14Z)-eicosadienoyl-CoA [cytosol] + L-carnitine [cytosol]
   Genes: CPT1B

327. (No2)
   0.0057438 prot_Q8TCG5 [extracellular] + pmet_HMR_2768 [cytosol] => CoA [cytosol] + eicosadienoylcarnitine [cytosol]
   Genes: CPT1C

328. (No3)
   0.0057438 prot_Q92523 [extracellular] + pmet_HMR_2768 [cytosol] => CoA [cytosol] + eicosadienoylcarnitine [cytosol]
   Genes: CPT1B

329. (reversible) (No2)
   0.0057438 prot_Q8TCG5 [extracellular] + pmet_HMR_2762_REV [cytosol] => (4Z,7Z,10Z,13Z,16Z)-docosapentaenoyl-CoA [cytosol] + L-carnitine [cytosol]
   Genes: CPT1C

330. (reversible) (No3)
   0.0057438 prot_Q92523 [extracellular] + pmet_HMR_2762_REV [cytosol] => (4Z,7Z,10Z,13Z,16Z)-docosapentaenoyl-CoA [cytosol] + L-carnitine [cytosol]
   Genes: CPT1B

331. (No2)
   0.0057438 prot_Q8TCG5 [extracellular] + pmet_HMR_2762 [cytosol] => (4Z,7Z,10Z,13Z,16Z)-docosapentaenoylcarnitine [cytosol] + CoA [cytosol]
   Genes: CPT1C

332. (No3)
   0.0057438 prot_Q92523 [extracellular] + pmet_HMR_2762 [cytosol] => (4Z,7Z,10Z,13Z,16Z)-docosapentaenoylcarnitine [cytosol] + CoA [cytosol]
   Genes: CPT1B

333. (reversible) (No2)
   0.0057438 prot_Q8TCG5 [extracellular] + pmet_HMR_2759_REV [cytosol] => (7Z,10Z,13Z,16Z)-docosatetraenoyl-CoA [cytosol] + L-carnitine [cytosol]
   Genes: CPT1C

334. (reversible) (No3)
   0.0057438 prot_Q92523 [extracellular] + pmet_HMR_2759_REV [cytosol] => (7Z,10Z,13Z,16Z)-docosatetraenoyl-CoA [cytosol] + L-carnitine [cytosol]
   Genes: CPT1B

335. (No2)
   0.0057438 prot_Q8TCG5 [extracellular] + pmet_HMR_2759 [cytosol] => CoA [cytosol] + ocosatetraenoylcarnitine [cytosol]
   Genes: CPT1C

336. (No3)
   0.0057438 prot_Q92523 [extracellular] + pmet_HMR_2759 [cytosol] => CoA [cytosol] + ocosatetraenoylcarnitine [cytosol]
   Genes: CPT1B

337. (reversible) (No2)
   0.0057438 prot_Q8TCG5 [extracellular] + pmet_HMR_2739_REV [cytosol] => 10,13,16,19-docosatetraenoyl-CoA [cytosol] + L-carnitine [cytosol]
   Genes: CPT1C

338. (reversible) (No3)
   0.0057438 prot_Q92523 [extracellular] + pmet_HMR_2739_REV [cytosol] => 10,13,16,19-docosatetraenoyl-CoA [cytosol] + L-carnitine [cytosol]
   Genes: CPT1B

339. (No2)
   0.0057438 prot_Q8TCG5 [extracellular] + pmet_HMR_2739 [cytosol] => 10,13,16,19-docosatetraenoylcarnitine [cytosol] + CoA [cytosol]
   Genes: CPT1C

340. (No3)
   0.0057438 prot_Q92523 [extracellular] + pmet_HMR_2739 [cytosol] => 10,13,16,19-docosatetraenoylcarnitine [cytosol] + CoA [cytosol]
   Genes: CPT1B

341. (reversible) (No2)
   0.0057438 prot_Q8TCG5 [extracellular] + pmet_HMR_2736_REV [cytosol] => 13,16,19-docosatrienoyl-CoA [cytosol] + L-carnitine [cytosol]
   Genes: CPT1C

342. (reversible) (No3)
   0.0057438 prot_Q92523 [extracellular] + pmet_HMR_2736_REV [cytosol] => 13,16,19-docosatrienoyl-CoA [cytosol] + L-carnitine [cytosol]
   Genes: CPT1B

343. (No2)
   0.0057438 prot_Q8TCG5 [extracellular] + pmet_HMR_2736 [cytosol] => 13,16,19-docosatrienoylcarnitine [cytosol] + CoA [cytosol]
   Genes: CPT1C

344. (No3)
   0.0057438 prot_Q92523 [extracellular] + pmet_HMR_2736 [cytosol] => 13,16,19-docosatrienoylcarnitine [cytosol] + CoA [cytosol]
   Genes: CPT1B

345. (reversible) (No2)
   0.0057438 prot_Q8TCG5 [extracellular] + pmet_HMR_2733_REV [cytosol] => (11Z,14Z,17Z)-eicosatrienoyl-CoA [cytosol] + L-carnitine [cytosol]
   Genes: CPT1C

346. (reversible) (No3)
   0.0057438 prot_Q92523 [extracellular] + pmet_HMR_2733_REV [cytosol] => (11Z,14Z,17Z)-eicosatrienoyl-CoA [cytosol] + L-carnitine [cytosol]
   Genes: CPT1B

347. (No2)
   0.0057438 prot_Q8TCG5 [extracellular] + pmet_HMR_2733 [cytosol] => (11Z,14Z,17Z)-eicosatrienoylcarnitine [cytosol] + CoA [cytosol]
   Genes: CPT1C

348. (No3)
   0.0057438 prot_Q92523 [extracellular] + pmet_HMR_2733 [cytosol] => (11Z,14Z,17Z)-eicosatrienoylcarnitine [cytosol] + CoA [cytosol]
   Genes: CPT1B

349. (reversible) (No2)
   0.0057438 prot_Q8TCG5 [extracellular] + pmet_HMR_2730_REV [cytosol] => (4Z,7Z,10Z,13Z,16Z,19Z)-docosahexaenoyl-CoA [cytosol] + L-carnitine [cytosol]
   Genes: CPT1C

350. (reversible) (No3)
   0.0057438 prot_Q92523 [extracellular] + pmet_HMR_2730_REV [cytosol] => (4Z,7Z,10Z,13Z,16Z,19Z)-docosahexaenoyl-CoA [cytosol] + L-carnitine [cytosol]
   Genes: CPT1B

351. (No2)
   0.0057438 prot_Q8TCG5 [extracellular] + pmet_HMR_2730 [cytosol] => CoA [cytosol] + docosahexaenoylcarnitine [cytosol]
   Genes: CPT1C

352. (No3)
   0.0057438 prot_Q92523 [extracellular] + pmet_HMR_2730 [cytosol] => CoA [cytosol] + docosahexaenoylcarnitine [cytosol]
   Genes: CPT1B

353. (reversible) (No2)
   0.0057438 prot_Q8TCG5 [extracellular] + pmet_HMR_2726_REV [cytosol] => (7Z,10Z,13Z,16Z,19Z)-docosapentaenoyl-CoA [cytosol] + L-carnitine [cytosol]
   Genes: CPT1C

354. (reversible) (No3)
   0.0057438 prot_Q92523 [extracellular] + pmet_HMR_2726_REV [cytosol] => (7Z,10Z,13Z,16Z,19Z)-docosapentaenoyl-CoA [cytosol] + L-carnitine [cytosol]
   Genes: CPT1B

355. (No2)
   0.0057438 prot_Q8TCG5 [extracellular] + pmet_HMR_2726 [cytosol] => (7Z,10Z,13Z,16Z,19Z)-docosapentaenoylcarnitine [cytosol] + CoA [cytosol]
   Genes: CPT1C

356. (No3)
   0.0057438 prot_Q92523 [extracellular] + pmet_HMR_2726 [cytosol] => (7Z,10Z,13Z,16Z,19Z)-docosapentaenoylcarnitine [cytosol] + CoA [cytosol]
   Genes: CPT1B

357. (reversible) (No2)
   0.0057438 prot_Q8TCG5 [extracellular] + pmet_HMR_2720_REV [cytosol] => (5Z,8Z,11Z,14Z,17Z)-eicosapentaenoyl-CoA [cytosol] + L-carnitine [cytosol]
   Genes: CPT1C

358. (reversible) (No3)
   0.0057438 prot_Q92523 [extracellular] + pmet_HMR_2720_REV [cytosol] => (5Z,8Z,11Z,14Z,17Z)-eicosapentaenoyl-CoA [cytosol] + L-carnitine [cytosol]
   Genes: CPT1B

359. (No2)
   0.0057438 prot_Q8TCG5 [extracellular] + pmet_HMR_2720 [cytosol] => (5Z,8Z,11Z,14Z,17Z)-eicosapentaenoylcarnitine [cytosol] + CoA [cytosol]
   Genes: CPT1C

360. (No3)
   0.0057438 prot_Q92523 [extracellular] + pmet_HMR_2720 [cytosol] => (5Z,8Z,11Z,14Z,17Z)-eicosapentaenoylcarnitine [cytosol] + CoA [cytosol]
   Genes: CPT1B

361. (reversible) (No2)
   0.0057438 prot_Q8TCG5 [extracellular] + pmet_HMR_2717_REV [cytosol] => (8Z,11Z,14Z,17Z)-eicosatetraenoyl-CoA [cytosol] + L-carnitine [cytosol]
   Genes: CPT1C

362. (reversible) (No3)
   0.0057438 prot_Q92523 [extracellular] + pmet_HMR_2717_REV [cytosol] => (8Z,11Z,14Z,17Z)-eicosatetraenoyl-CoA [cytosol] + L-carnitine [cytosol]
   Genes: CPT1B

363. (No2)
   0.0057438 prot_Q8TCG5 [extracellular] + pmet_HMR_2717 [cytosol] => (8Z,11Z,14Z,17Z)-eicosatetraenoylcarnitine [cytosol] + CoA [cytosol]
   Genes: CPT1C

364. (No3)
   0.0057438 prot_Q92523 [extracellular] + pmet_HMR_2717 [cytosol] => (8Z,11Z,14Z,17Z)-eicosatetraenoylcarnitine [cytosol] + CoA [cytosol]
   Genes: CPT1B

365. (reversible) (No2)
   0.0057438 prot_Q8TCG5 [extracellular] + pmet_HMR_2714_REV [cytosol] => (6Z,9Z,12Z,15Z)-octadecatetraenoyl-CoA [cytosol] + L-carnitine [cytosol]
   Genes: CPT1C

366. (reversible) (No3)
   0.0057438 prot_Q92523 [extracellular] + pmet_HMR_2714_REV [cytosol] => (6Z,9Z,12Z,15Z)-octadecatetraenoyl-CoA [cytosol] + L-carnitine [cytosol]
   Genes: CPT1B

367. (No2)
   0.0057438 prot_Q8TCG5 [extracellular] + pmet_HMR_2714 [cytosol] => (6Z,9Z,12Z,15Z)-octadecatetraenoylcarnitine [cytosol] + CoA [cytosol]
   Genes: CPT1C

368. (No3)
   0.0057438 prot_Q92523 [extracellular] + pmet_HMR_2714 [cytosol] => (6Z,9Z,12Z,15Z)-octadecatetraenoylcarnitine [cytosol] + CoA [cytosol]
   Genes: CPT1B

369. (reversible) (No2)
   0.0057438 prot_Q8TCG5 [extracellular] + pmet_HMR_2708_REV [cytosol] => (11Z)-docosenoyl-CoA [cytosol] + L-carnitine [cytosol]
   Genes: CPT1C

370. (reversible) (No3)
   0.0057438 prot_Q92523 [extracellular] + pmet_HMR_2708_REV [cytosol] => (11Z)-docosenoyl-CoA [cytosol] + L-carnitine [cytosol]
   Genes: CPT1B

371. (No2)
   0.0057438 prot_Q8TCG5 [extracellular] + pmet_HMR_2708 [cytosol] => CoA [cytosol] + docosenoylcarnitine(11) [cytosol]
   Genes: CPT1C

372. (No3)
   0.0057438 prot_Q92523 [extracellular] + pmet_HMR_2708 [cytosol] => CoA [cytosol] + docosenoylcarnitine(11) [cytosol]
   Genes: CPT1B

373. (reversible) (No2)
   0.0057438 prot_Q8TCG5 [extracellular] + pmet_HMR_2705_REV [cytosol] => (13Z)-docosenoyl-CoA [cytosol] + L-carnitine [cytosol]
   Genes: CPT1C

374. (reversible) (No3)
   0.0057438 prot_Q92523 [extracellular] + pmet_HMR_2705_REV [cytosol] => (13Z)-docosenoyl-CoA [cytosol] + L-carnitine [cytosol]
   Genes: CPT1B

375. (No2)
   0.0057438 prot_Q8TCG5 [extracellular] + pmet_HMR_2705 [cytosol] => CoA [cytosol] + docosenoylcarnitine [cytosol]
   Genes: CPT1C

376. (No3)
   0.0057438 prot_Q92523 [extracellular] + pmet_HMR_2705 [cytosol] => CoA [cytosol] + docosenoylcarnitine [cytosol]
   Genes: CPT1B

377. (reversible) (No2)
   0.0057438 prot_Q8TCG5 [extracellular] + pmet_HMR_2693_REV [cytosol] => (5Z,8Z,11Z)-eicosatrienoyl-CoA [cytosol] + L-carnitine [cytosol]
   Genes: CPT1C

378. (reversible) (No3)
   0.0057438 prot_Q92523 [extracellular] + pmet_HMR_2693_REV [cytosol] => (5Z,8Z,11Z)-eicosatrienoyl-CoA [cytosol] + L-carnitine [cytosol]
   Genes: CPT1B

379. (No2)
   0.0057438 prot_Q8TCG5 [extracellular] + pmet_HMR_2693 [cytosol] => (5Z,8Z,11Z)-eicosatrienoylcarnitine [cytosol] + CoA [cytosol]
   Genes: CPT1C

380. (No3)
   0.0057438 prot_Q92523 [extracellular] + pmet_HMR_2693 [cytosol] => (5Z,8Z,11Z)-eicosatrienoylcarnitine [cytosol] + CoA [cytosol]
   Genes: CPT1B

381. (reversible) (No2)
   0.0057438 prot_Q8TCG5 [extracellular] + pmet_HMR_2690_REV [cytosol] => (8Z,11Z)-eicosadienoyl-CoA [cytosol] + L-carnitine [cytosol]
   Genes: CPT1C

382. (reversible) (No3)
   0.0057438 prot_Q92523 [extracellular] + pmet_HMR_2690_REV [cytosol] => (8Z,11Z)-eicosadienoyl-CoA [cytosol] + L-carnitine [cytosol]
   Genes: CPT1B

383. (No2)
   0.0057438 prot_Q8TCG5 [extracellular] + pmet_HMR_2690 [cytosol] => (8Z,11Z)-eicosadienoylcarnitine [cytosol] + CoA [cytosol]
   Genes: CPT1C

384. (No3)
   0.0057438 prot_Q92523 [extracellular] + pmet_HMR_2690 [cytosol] => (8Z,11Z)-eicosadienoylcarnitine [cytosol] + CoA [cytosol]
   Genes: CPT1B

385. (reversible) (No2)
   0.0057438 prot_Q8TCG5 [extracellular] + pmet_HMR_2687_REV [cytosol] => 9-eicosenoyl-CoA [cytosol] + L-carnitine [cytosol]
   Genes: CPT1C

386. (reversible) (No3)
   0.0057438 prot_Q92523 [extracellular] + pmet_HMR_2687_REV [cytosol] => 9-eicosenoyl-CoA [cytosol] + L-carnitine [cytosol]
   Genes: CPT1B

387. (No2)
   0.0057438 prot_Q8TCG5 [extracellular] + pmet_HMR_2687 [cytosol] => CoA [cytosol] + eicosenoylcarnitine(11) [cytosol]
   Genes: CPT1C

388. (No3)
   0.0057438 prot_Q92523 [extracellular] + pmet_HMR_2687 [cytosol] => CoA [cytosol] + eicosenoylcarnitine(11) [cytosol]
   Genes: CPT1B

389. (reversible) (No2)
   0.0057438 prot_Q8TCG5 [extracellular] + pmet_HMR_2684_REV [cytosol] => (11Z)-eicosenoyl-CoA [cytosol] + L-carnitine [cytosol]
   Genes: CPT1C

390. (reversible) (No3)
   0.0057438 prot_Q92523 [extracellular] + pmet_HMR_2684_REV [cytosol] => (11Z)-eicosenoyl-CoA [cytosol] + L-carnitine [cytosol]
   Genes: CPT1B

391. (No2)
   0.0057438 prot_Q8TCG5 [extracellular] + pmet_HMR_2684 [cytosol] => CoA [cytosol] + eicosenoylcarnitine(9) [cytosol]
   Genes: CPT1C

392. (No3)
   0.0057438 prot_Q92523 [extracellular] + pmet_HMR_2684 [cytosol] => CoA [cytosol] + eicosenoylcarnitine(9) [cytosol]
   Genes: CPT1B

393. (reversible) (No2)
   0.0057438 prot_Q8TCG5 [extracellular] + pmet_HMR_2681_REV [cytosol] => (13Z)-eicosenoyl-CoA [cytosol] + L-carnitine [cytosol]
   Genes: CPT1C

394. (reversible) (No3)
   0.0057438 prot_Q92523 [extracellular] + pmet_HMR_2681_REV [cytosol] => (13Z)-eicosenoyl-CoA [cytosol] + L-carnitine [cytosol]
   Genes: CPT1B

395. (No2)
   0.0057438 prot_Q8TCG5 [extracellular] + pmet_HMR_2681 [cytosol] => CoA [cytosol] + eicosenoylcarnitine(7) [cytosol]
   Genes: CPT1C

396. (No3)
   0.0057438 prot_Q92523 [extracellular] + pmet_HMR_2681 [cytosol] => CoA [cytosol] + eicosenoylcarnitine(7) [cytosol]
   Genes: CPT1B

397. (reversible) (No2)
   0.0057438 prot_Q8TCG5 [extracellular] + pmet_HMR_2672_REV [cytosol] => (6Z,9Z)-octadecadienoyl-CoA [cytosol] + L-carnitine [cytosol]
   Genes: CPT1C

398. (reversible) (No3)
   0.0057438 prot_Q92523 [extracellular] + pmet_HMR_2672_REV [cytosol] => (6Z,9Z)-octadecadienoyl-CoA [cytosol] + L-carnitine [cytosol]
   Genes: CPT1B

399. (No2)
   0.0057438 prot_Q8TCG5 [extracellular] + pmet_HMR_2672 [cytosol] => (6Z,9Z)-octadecadienoylcarnitine [cytosol] + CoA [cytosol]
   Genes: CPT1C

400. (No3)
   0.0057438 prot_Q92523 [extracellular] + pmet_HMR_2672 [cytosol] => (6Z,9Z)-octadecadienoylcarnitine [cytosol] + CoA [cytosol]
   Genes: CPT1B

401. (reversible) (No2)
   0.0057438 prot_Q8TCG5 [extracellular] + pmet_HMR_2669_REV [cytosol] => (7Z)-octadecenoyl-CoA [cytosol] + L-carnitine [cytosol]
   Genes: CPT1C

402. (reversible) (No3)
   0.0057438 prot_Q92523 [extracellular] + pmet_HMR_2669_REV [cytosol] => (7Z)-octadecenoyl-CoA [cytosol] + L-carnitine [cytosol]
   Genes: CPT1B

403. (No2)
   0.0057438 prot_Q8TCG5 [extracellular] + pmet_HMR_2669 [cytosol] => CoA [cytosol] + octadecenoylcarnitine(11) [cytosol]
   Genes: CPT1C

404. (No3)
   0.0057438 prot_Q92523 [extracellular] + pmet_HMR_2669 [cytosol] => CoA [cytosol] + octadecenoylcarnitine(11) [cytosol]
   Genes: CPT1B

405. (reversible) (No2)
   0.0057438 prot_Q8TCG5 [extracellular] + pmet_HMR_2666_REV [cytosol] => (9E)-octadecenoyl-CoA [cytosol] + L-carnitine [cytosol]
   Genes: CPT1C

406. (reversible) (No3)
   0.0057438 prot_Q92523 [extracellular] + pmet_HMR_2666_REV [cytosol] => (9E)-octadecenoyl-CoA [cytosol] + L-carnitine [cytosol]
   Genes: CPT1B

407. (No2)
   0.0057438 prot_Q8TCG5 [extracellular] + pmet_HMR_2666 [cytosol] => (9E)-octadecenoylcarnitine [cytosol] + CoA [cytosol]
   Genes: CPT1C

408. (No3)
   0.0057438 prot_Q92523 [extracellular] + pmet_HMR_2666 [cytosol] => (9E)-octadecenoylcarnitine [cytosol] + CoA [cytosol]
   Genes: CPT1B

409. (reversible) (No2)
   0.0057438 prot_Q8TCG5 [extracellular] + pmet_HMR_2657_REV [cytosol] => (13Z)-octadecenoyl-CoA [cytosol] + L-carnitine [cytosol]
   Genes: CPT1C

410. (reversible) (No3)
   0.0057438 prot_Q92523 [extracellular] + pmet_HMR_2657_REV [cytosol] => (13Z)-octadecenoyl-CoA [cytosol] + L-carnitine [cytosol]
   Genes: CPT1B

411. (No2)
   0.0057438 prot_Q8TCG5 [extracellular] + pmet_HMR_2657 [cytosol] => CoA [cytosol] + octadecenoylcarnitine(5) [cytosol]
   Genes: CPT1C

412. (No3)
   0.0057438 prot_Q92523 [extracellular] + pmet_HMR_2657 [cytosol] => CoA [cytosol] + octadecenoylcarnitine(5) [cytosol]
   Genes: CPT1B

413. (reversible) (No2)
   0.0057438 prot_Q8TCG5 [extracellular] + pmet_HMR_2651_REV [cytosol] => 9-heptadecenoyl-CoA [cytosol] + L-carnitine [cytosol]
   Genes: CPT1C

414. (reversible) (No3)
   0.0057438 prot_Q92523 [extracellular] + pmet_HMR_2651_REV [cytosol] => 9-heptadecenoyl-CoA [cytosol] + L-carnitine [cytosol]
   Genes: CPT1B

415. (No2)
   0.0057438 prot_Q8TCG5 [extracellular] + pmet_HMR_2651 [cytosol] => CoA [cytosol] + heptadecenoylcarnitine(8) [cytosol]
   Genes: CPT1C

416. (No3)
   0.0057438 prot_Q92523 [extracellular] + pmet_HMR_2651 [cytosol] => CoA [cytosol] + heptadecenoylcarnitine(8) [cytosol]
   Genes: CPT1B

417. (reversible) (No2)
   0.0057438 prot_Q8TCG5 [extracellular] + pmet_HMR_2648_REV [cytosol] => (10Z)-heptadecenoyl-CoA [cytosol] + L-carnitine [cytosol]
   Genes: CPT1C

418. (reversible) (No3)
   0.0057438 prot_Q92523 [extracellular] + pmet_HMR_2648_REV [cytosol] => (10Z)-heptadecenoyl-CoA [cytosol] + L-carnitine [cytosol]
   Genes: CPT1B

419. (No2)
   0.0057438 prot_Q8TCG5 [extracellular] + pmet_HMR_2648 [cytosol] => CoA [cytosol] + heptadecenoylcarnitine(7) [cytosol]
   Genes: CPT1C

420. (No3)
   0.0057438 prot_Q92523 [extracellular] + pmet_HMR_2648 [cytosol] => CoA [cytosol] + heptadecenoylcarnitine(7) [cytosol]
   Genes: CPT1B

421. (reversible) (No2)
   0.0057438 prot_Q8TCG5 [extracellular] + pmet_HMR_2633_REV [cytosol] => 7-hexadecenoyl-CoA [cytosol] + L-carnitine [cytosol]
   Genes: CPT1C

422. (reversible) (No3)
   0.0057438 prot_Q92523 [extracellular] + pmet_HMR_2633_REV [cytosol] => 7-hexadecenoyl-CoA [cytosol] + L-carnitine [cytosol]
   Genes: CPT1B

423. (No2)
   0.0057438 prot_Q8TCG5 [extracellular] + pmet_HMR_2633 [cytosol] => CoA [cytosol] + hexadecenoylcarnitine(9) [cytosol]
   Genes: CPT1C

424. (No3)
   0.0057438 prot_Q92523 [extracellular] + pmet_HMR_2633 [cytosol] => CoA [cytosol] + hexadecenoylcarnitine(9) [cytosol]
   Genes: CPT1B

425. (reversible) (No2)
   0.0057438 prot_Q8TCG5 [extracellular] + pmet_HMR_2620_REV [cytosol] => 5-tetradecenoyl-CoA [cytosol] + L-carnitine [cytosol]
   Genes: CPT1C

426. (reversible) (No3)
   0.0057438 prot_Q92523 [extracellular] + pmet_HMR_2620_REV [cytosol] => 5-tetradecenoyl-CoA [cytosol] + L-carnitine [cytosol]
   Genes: CPT1B

427. (No2)
   0.0057438 prot_Q8TCG5 [extracellular] + pmet_HMR_2620 [cytosol] => CoA [cytosol] + tetradecenoylcarnitine(9) [cytosol]
   Genes: CPT1C

428. (No3)
   0.0057438 prot_Q92523 [extracellular] + pmet_HMR_2620 [cytosol] => CoA [cytosol] + tetradecenoylcarnitine(9) [cytosol]
   Genes: CPT1B

429. (reversible) (No2)
   0.0057438 prot_Q8TCG5 [extracellular] + pmet_HMR_2614_REV [cytosol] => (7Z)-tetradecenoyl-CoA [cytosol] + L-carnitine [cytosol]
   Genes: CPT1C

430. (reversible) (No3)
   0.0057438 prot_Q92523 [extracellular] + pmet_HMR_2614_REV [cytosol] => (7Z)-tetradecenoyl-CoA [cytosol] + L-carnitine [cytosol]
   Genes: CPT1B

431. (No2)
   0.0057438 prot_Q8TCG5 [extracellular] + pmet_HMR_2614 [cytosol] => CoA [cytosol] + tetradecenoylcarnitine(7) [cytosol]
   Genes: CPT1C

432. (No3)
   0.0057438 prot_Q92523 [extracellular] + pmet_HMR_2614 [cytosol] => CoA [cytosol] + tetradecenoylcarnitine(7) [cytosol]
   Genes: CPT1B

433. (reversible) (No2)
   0.0057438 prot_Q8TCG5 [extracellular] + pmet_HMR_2611_REV [cytosol] => (9E)-tetradecenoyl-CoA [cytosol] + L-carnitine [cytosol]
   Genes: CPT1C

434. (reversible) (No3)
   0.0057438 prot_Q92523 [extracellular] + pmet_HMR_2611_REV [cytosol] => (9E)-tetradecenoyl-CoA [cytosol] + L-carnitine [cytosol]
   Genes: CPT1B

435. (No2)
   0.0057438 prot_Q8TCG5 [extracellular] + pmet_HMR_2611 [cytosol] => CoA [cytosol] + tetradecenoylcarnitine(5) [cytosol]
   Genes: CPT1C

436. (No3)
   0.0057438 prot_Q92523 [extracellular] + pmet_HMR_2611 [cytosol] => CoA [cytosol] + tetradecenoylcarnitine(5) [cytosol]
   Genes: CPT1B

437. (reversible) (No2)
   0.0057438 prot_Q8TCG5 [extracellular] + pmet_HMR_0159_REV [cytosol] => butyryl-CoA [cytosol] + L-carnitine [cytosol]
   Genes: CPT1C

438. (reversible) (No3)
   0.0057438 prot_Q92523 [extracellular] + pmet_HMR_0159_REV [cytosol] => butyryl-CoA [cytosol] + L-carnitine [cytosol]
   Genes: CPT1B

439. (No2)
   pmet_HMR_0159 [cytosol] + 0.0057438 prot_Q8TCG5 [extracellular] => CoA [cytosol] + O-butanoylcarnitine [cytosol]
   Genes: CPT1C

440. (No3)
   pmet_HMR_0159 [cytosol] + 0.0057438 prot_Q92523 [extracellular] => CoA [cytosol] + O-butanoylcarnitine [cytosol]
   Genes: CPT1B